C5-Branched dibasic acid metabolism - Mycobacterium sp. JS623
KEGG pathway msa00660
Organism: Mycobacterium sp. JS623 (Prokaryotes > Bacteria > Actinomycetota > Mycobacterium)
Genes are placed on KEGG's reference pathway by orthology. The organism may not use every step.
Class: Metabolism > Carbohydrate metabolism

## Isoleucine biosynthesis, pyruvate => 2-oxobutanoate (module M00535, partly present)
Step 1: Pyruvate => (R)-2-Methylmalate. Reaction R07399. No gene is listed for this step.
Step 2: (R)-2-Methylmalate <=> 2-Methylmaleate. (R)-2-Methylmalate <=> 2-Methylmaleate + H2O (R03896, EC 4.2.1.35). Catalysed by 3-isopropylmalate/(R)-2-methylmalate dehydratase large subunit: Mycsm_02257; 3-isopropylmalate/(R)-2-methylmalate dehydratase small subunit: Mycsm_02258.
Step 3: 2-Methylmaleate <=> D-erythro-3-Methylmalate. 2-Methylmaleate + H2O <=> D-erythro-3-Methylmalate (R03898, EC 4.2.1.35). Catalysed by 3-isopropylmalate/(R)-2-methylmalate dehydratase large subunit: Mycsm_02257; 3-isopropylmalate/(R)-2-methylmalate dehydratase small subunit: Mycsm_02258.
Step 4: D-erythro-3-Methylmalate <=> 2-Oxobutanoate. 2-Oxobutanoate + CO2 + NADH + H+ <=> D-erythro-3-Methylmalate + NAD+ (R00994, EC 1.1.1.85). Catalysed by 3-isopropylmalate dehydrogenase: Mycsm_02248.

## Further reactions
  Pyruvate => (S)-2-Acetolactate. (S)-2-Acetolactate + CO2 <=> 2 Pyruvate (R00226, EC 2.2.1.6). Catalysed by acetolactate synthase I/II/III large subunit: Mycsm_02242, Mycsm_00182, Mycsm_01054, Mycsm_03013, Mycsm_04004, Mycsm_05372; acetolactate synthase I/III small subunit: Mycsm_02243, Mycsm_01822.
  Itaconate <=> Itaconyl-CoA. ATP + Itaconate + CoA <=> ADP + Orthophosphate + Itaconyl-CoA (R02404, EC 6.2.1.5). Catalysed by succinyl-CoA synthetase alpha subunit: Mycsm_05287; succinyl-CoA synthetase beta subunit: Mycsm_05288.
  Itaconyl-CoA <=> Itaconate. Succinyl-CoA + Itaconate <=> Succinate + Itaconyl-CoA (R02407, EC 2.8.3.-). Catalysed by itaconate CoA-transferase: Mycsm_04530.
  (S)-2-Methylmalate <=> (3S)-Citramalyl-CoA. Succinyl-CoA + (S)-2-Methylmalate <=> Succinate + (3S)-Citramalyl-CoA (R03154, EC 2.8.3.22). Catalysed by itaconate CoA-transferase: Mycsm_04530.
